b3708_del (aarthi31/MetQuest-OLD): Oxidative Phosphorylation
Organism: Escherichia coli str. K-12 substr. MG1655
50 reactions and 93 genes.
The model file names no subsystems; reactions are grouped by the subsystem or pathway that their identifiers have in BiGG, VMH, KEGG or MetaCyc, so a group may be only a fragment of its pathway.

reaction | equation | compartment | EC | gene rule | PMID
ATP synthase four protons for one ATP periplasm | ADP [cytosol] + 4 H [periplasm] + Phosphate [cytosol] <=> ATP [cytosol] + H2O [cytosol] + 3 H [cytosol] | several | 3.6.3.14 | ((atpF and atpE and atpB) and (atpC and atpD and atpG and atpA and atpH)) or ((atpF and atpE and atpB) and (atpC and atpD and atpG and atpA and atpH) and atpI) | -
gamma butyrobetainyl CoA carnitine CoA transferase | gamma butyrobetainyl CoA + L Carnitine <=> L Carnitinyl CoA + gamma butyrobetaine | cytosol | 2.8.3.21 | caiB | -
carnitine CoA racemase | L Carnitinyl CoA <=> D carnitinyl CoA | cytosol | 5.1.1 | caiD | -
crotonobetainyl CoA carnitine CoA transferase | L Carnitine + crotonobetainyl CoA <=> L Carnitinyl CoA + crotonobetaine | cytosol | 2.8.3.21 | caiB | -
Carnityl CoA dehydratse | L Carnitinyl CoA <=> crotonobetainyl CoA + H2O | cytosol | 4.2.1.149 | caiD | -
Crotonobetaine CoA Ligase | ATP + Coenzyme A + crotonobetaine => ADP + crotonobetainyl CoA + Phosphate | cytosol | - | caiC | -
Carnitine CoA Ligase | ATP + Coenzyme A + L Carnitine => ADP + L Carnitinyl CoA + Phosphate | cytosol | - | caiC | -
D Carnitine CoA Ligase | ATP + Coenzyme A + D Carnitine => ADP + D carnitinyl CoA + Phosphate | cytosol | - | caiC | -
cytochrome oxidase bd ubiquinol 8 2 protons periplasm | 2 H [cytosol] + 0.5 O2 [cytosol] + Ubiquinol 8 [cytosol] => H2O [cytosol] + 2 H [periplasm] + Ubiquinone 8 [cytosol] | several | - | (appC and appB) or (cydA and cydB) | -
cytochrome oxidase bo3 ubiquinol 8 4 protons periplasm | 4 H [cytosol] + 0.5 O2 [cytosol] + Ubiquinol 8 [cytosol] => H2O [cytosol] + 4 H [periplasm] + Ubiquinone 8 [cytosol] | several | - | cyoD and cyoC and cyoB and cyoA | -
formate dehydrogenase quinone 8 periplasm | Formate [periplasm] + 2 H [cytosol] + Ubiquinone 8 [cytosol] => CO2 [cytosol] + H [periplasm] + Ubiquinol 8 [cytosol] | several | - | (fdoI and fdoH and fdoG) or (fdnG and fdnH and fdnI) | -
glycerol 3 phosphate dehydrogenase ubiquinone 8 | Glycerol 3 phosphate + Ubiquinone 8 => Dihydroxyacetone phosphate + Ubiquinol 8 | cytosol | - | (glpA and glpB and glpC) or glpD | -
Glucose dehydrogenase ubiquinone 8 as acceptor periplasm | D Glucose [periplasm] + H2O [periplasm] + Ubiquinone 8 [cytosol] => D Gluconate [periplasm] + H [periplasm] + Ubiquinol 8 [cytosol] | several | - | yliI or gcd | -
hydrogenase ubiquinone 8 2 protons periplasm | H2 [cytosol] + 2 H [cytosol] + Ubiquinone 8 [cytosol] => 2 H [periplasm] + Ubiquinol 8 [cytosol] | several | - | (hyaA and hyaB and hyaC) or (hybC and hybO) or (hycG and hycF and hycE and hycD and hycC and hycB) | -
D lactate dehydrogenase | D Lactate + Ubiquinone 8 => Pyruvate + Ubiquinol 8 | cytosol | - | dld | -
pyruvate oxidase | H2O + Pyruvate + Ubiquinone 8 => Acetate + CO2 + Ubiquinol 8 | cytosol | - | poxB | -
L Lactate dehydrogenase ubiquinone | L Lactate + Ubiquinone 8 => Pyruvate + Ubiquinol 8 | cytosol | 1.1.2.3 | lldD | -
NADH dehydrogenase ubiquinone 8 3 protons periplasm | 4 H [cytosol] + Nicotinamide adenine dinucleotide reduced [cytosol] + Ubiquinone 8 [cytosol] => 3 H [periplasm] + Nicotinamide adenine dinucleotide [cytosol] + Ubiquinol 8 [cytosol] | several | 1.6.5.3 | nuoN and nuoM and nuoL and nuoK and nuoJ and nuoI and nuoH and nuoG and nuoF and nuoE and nuoC and nuoB and nuoA | -
NADH dehydrogenase ubiquinone 8 | H + Nicotinamide adenine dinucleotide reduced + Ubiquinone 8 => Nicotinamide adenine dinucleotide + Ubiquinol 8 | cytosol | - | ndh | -
NADPH Quinone Reductase Ubiquinone 8 | H + Nicotinamide adenine dinucleotide phosphate reduced + Ubiquinone 8 => Nicotinamide adenine dinucleotide phosphate + Ubiquinol 8 | cytosol | - | mdaB | -
NAD transhydrogenase | Nicotinamide adenine dinucleotide + Nicotinamide adenine dinucleotide phosphate reduced => Nicotinamide adenine dinucleotide reduced + Nicotinamide adenine dinucleotide phosphate | cytosol | 1.6.1.1, 1.6.1.2, 1.6.1.3 | sthA or (pntB and pntA) | -
Nitrate reductase Ubiquinol 8 periplasm | 2 H [cytosol] + Nitrate [cytosol] + Ubiquinol 8 [cytosol] => H2O [cytosol] + 2 H [periplasm] + Nitrite [cytosol] + Ubiquinone 8 [cytosol] | several | - | (narV and narW and narY and narZ) or (narG and narH and narJ and narI) | -
nitrite Reductase NADH | 5 H + 3 Nicotinamide adenine dinucleotide reduced + Nitrite => 2 H2O + 3 Nicotinamide adenine dinucleotide + Ammonium | cytosol | 1.7.1.15, 1.7.1.4 | nirB and nirD | -
quinol monooxygenase Ubiquinol 8 | 2 O2 + Ubiquinol 8 => 2 H + 2 Superoxide anion + Ubiquinone 8 | cytosol | - | ygiN | -
succinate dehydrogenase irreversible | Ubiquinone 8 + Succinate => Fumarate + Ubiquinol 8 | cytosol | - | sdhC and sdhD and sdhA and sdhB | -
NAD P transhydrogenase periplasm | 2 H [periplasm] + Nicotinamide adenine dinucleotide reduced [cytosol] + Nicotinamide adenine dinucleotide phosphate [cytosol] => 2 H [cytosol] + Nicotinamide adenine dinucleotide [cytosol] + Nicotinamide adenine dinucleotide phosphate reduced [cytosol] | several | 1.6.1.1 | pntB and pntA | -
thioredoxin reductase NADPH | H + Nicotinamide adenine dinucleotide phosphate reduced + Oxidized thioredoxin => Nicotinamide adenine dinucleotide phosphate + Reduced thioredoxin | cytosol | 1.6.4.5, 1.8.1.9 | (trxA and (trxB and trxB)) or trxC | -
cytochrome oxidase bd menaquinol 8 2 protons periplasm | 2 H [cytosol] + Menaquinol 8 [cytosol] + 0.5 O2 [cytosol] => H2O [cytosol] + 2 H [periplasm] + Menaquinone 8 [cytosol] | several | - | appC and appB | -
Formate Dehydrogenase menaquinone 8 periplasm | Formate [periplasm] + 2 H [cytosol] + Menaquinone 8 [cytosol] => CO2 [cytosol] + H [periplasm] + Menaquinol 8 [cytosol] | several | - | (fdnG and fdnH and fdnI) or (fdoI and fdoH and fdoG) | -
Dimethyl sulfoxide reductase Menaquinol 8 | Dimethyl sulfoxide + Menaquinol 8 => Dimethyl sulfide + H2O + Menaquinone 8 | cytosol | - | (ynfE and ynfF and ynfG and ynfH) or (dmsA and dmsB and dmsC) | -
glycerol 3 phosphate dehydrogenase menaquinone 8 | Glycerol 3 phosphate + Menaquinone 8 => Dihydroxyacetone phosphate + Menaquinol 8 | cytosol | - | glpA and glpB and glpC | -
Dimethyl sulfoxide reductase Menaquinol 8 periplasm | Dimethyl sulfoxide [periplasm] + Menaquinol 8 [cytosol] => Dimethyl sulfide [periplasm] + H2O [periplasm] + Menaquinone 8 [cytosol] | several | - | torZ and torY | -
Hydrogenase menaquinone8 2 protons periplasm | H2 [cytosol] + 2 H [cytosol] + Menaquinone 8 [cytosol] => 2 H [periplasm] + Menaquinol 8 [cytosol] | several | - | (hyaA and hyaB and hyaC) or (hybC and hybO) | -
Nitrate reductase Menaquinol 8 periplasm | 2 H [cytosol] + Menaquinol 8 [cytosol] + Nitrate [cytosol] => H2O [cytosol] + 2 H [periplasm] + Menaquinone 8 [cytosol] + Nitrite [cytosol] | several | - | (narV and narW and narY and narZ) or (narG and narH and narJ and narI) | -
L Lactate dehydrogenase menaquinone | L Lactate + Menaquinone 8 => Menaquinol 8 + Pyruvate | cytosol | 1.1.2.3 | lldD | -
quinol monooxygenase menaquinol 8 | Menaquinol 8 + 2 O2 => 2 H + Menaquinone 8 + 2 Superoxide anion | cytosol | - | ygiN | -
NADH dehydrogenase menaquinone 8 0 protons | H + Menaquinone 8 + Nicotinamide adenine dinucleotide reduced => Menaquinol 8 + Nicotinamide adenine dinucleotide | cytosol | - | ndh | -
Trimethylamine N oxide reductase menaquinol 8 | H + Menaquinol 8 + Trimethylamine N oxide => H2O + Menaquinone 8 + trimethylamine | cytosol | - | (ynfE and ynfF and ynfG and ynfH) or (dmsA and dmsB and dmsC) | -
NADH dehydrogenase menaquinone 8 3 protons periplasm | 4 H [cytosol] + Menaquinone 8 [cytosol] + Nicotinamide adenine dinucleotide reduced [cytosol] => 3 H [periplasm] + Menaquinol 8 [cytosol] + Nicotinamide adenine dinucleotide [cytosol] | several | 1.6.5.3 | nuoN and nuoM and nuoL and nuoK and nuoJ and nuoI and nuoH and nuoG and nuoF and nuoE and nuoC and nuoB and nuoA | -
Trimethylamine N oxide reductase menaquinol 8 periplasm | H [periplasm] + Menaquinol 8 [cytosol] + Trimethylamine N oxide [periplasm] => H2O [periplasm] + Menaquinone 8 [cytosol] + trimethylamine [periplasm] | several | - | (torZ and torY) or (torC and torA) | -
NADPH Quinone Reductase Menaquinone 8 | H + Menaquinone 8 + Nicotinamide adenine dinucleotide phosphate reduced => Menaquinol 8 + Nicotinamide adenine dinucleotide phosphate | cytosol | - | mdaB | -
Dimethyl sulfoxide reductase Demethylmenaquinol 8 | 2 Demethylmenaquinol 8 + Dimethyl sulfoxide => 2 Demethylmenaquinone 8 + Dimethyl sulfide + H2O | cytosol | - | dmsA and dmsB and dmsC | -
glycerol 3 phosphate dehydrogenase demethylmenaquinone 8 | 2 Demethylmenaquinone 8 + Glycerol 3 phosphate => 2 Demethylmenaquinol 8 + Dihydroxyacetone phosphate | cytosol | 1.1.99.5 | glpA and glpB and glpC | -
Dimethyl sulfoxide reductase Demethylmenaquinol 8 periplasm | 2 Demethylmenaquinol 8 [cytosol] + Dimethyl sulfoxide [periplasm] => 2 Demethylmenaquinone 8 [cytosol] + Dimethyl sulfide [periplasm] + H2O [periplasm] | several | - | torZ and torY | -
Hydrogenase Demethylmenaquinone 8 2 protons periplasm | 2 Demethylmenaquinone 8 [cytosol] + H2 [cytosol] + 2 H [cytosol] => 2 Demethylmenaquinol 8 [cytosol] + 2 H [periplasm] | several | 1.18.99.1 | (hyaA and hyaB and hyaC) or (hybC and hybO) | -
Trimethylamine N oxide reductase demethylmenaquinol 8 | 2 Demethylmenaquinol 8 + H + Trimethylamine N oxide => 2 Demethylmenaquinone 8 + H2O + trimethylamine | cytosol | - | dmsA and dmsB and dmsC | -
NADH dehydrogenase demethylmenaquinone 8 3 protons periplasm | 2 Demethylmenaquinone 8 [cytosol] + 4 H [cytosol] + Nicotinamide adenine dinucleotide reduced [cytosol] => 2 Demethylmenaquinol 8 [cytosol] + 3 H [periplasm] + Nicotinamide adenine dinucleotide [cytosol] | several | 1.6.5.3 | nuoN and nuoM and nuoL and nuoK and nuoJ and nuoI and nuoH and nuoG and nuoF and nuoE and nuoC and nuoB and nuoA | -
Trimethylamine N oxide reductase demethylmenaquinol 8 periplasm | 2 Demethylmenaquinol 8 [cytosol] + H [periplasm] + Trimethylamine N oxide [periplasm] => 2 Demethylmenaquinone 8 [cytosol] + H2O [periplasm] + trimethylamine [periplasm] | several | - | (torZ and torY) or (torC and torA) | -
NADH dehydrogenase demethylmenaquinone 8 0 protons | 2 Demethylmenaquinone 8 + H + Nicotinamide adenine dinucleotide reduced => 2 Demethylmenaquinol 8 + Nicotinamide adenine dinucleotide | cytosol | - | ndh | -
NADPH Quinone Reductase 2 Demethylmenaquinone 8 | 2 Demethylmenaquinone 8 + H + Nicotinamide adenine dinucleotide phosphate reduced => 2 Demethylmenaquinol 8 + Nicotinamide adenine dinucleotide phosphate | cytosol | - | mdaB | -

Genes: atpF, atpE, atpB, atpC, atpD, atpG, atpA, atpH, atpI, caiB, caiC, caiD, appC, appB, cydA, cydB, cyoD, cyoC, cyoB, cyoA, ynfE, ynfF, ynfG, ynfH, dmsA, dmsB, dmsC, torZ, torY, fdoI, fdoH, fdoG, fdnG, fdnH, fdnI, glpA, glpB, glpC, glpD, yliI, gcd, hyaA, hyaB, hyaC, hybC, hybO, hycG, hycF, hycE, hycD, hycC, hycB, dld, lldD, ndh, nuoN, nuoM, nuoL, nuoK, nuoJ, nuoI, nuoH, nuoG, nuoF, nuoE, nuoC, nuoB, nuoA, mdaB, sthA, pntB, pntA, narV, narW, narY, narZ, narG, narH, narJ, narI, nirB, nirD, poxB, ygiN, sdhC, sdhD, sdhA, sdhB, torC, torA, trxA, trxB, trxC